Benzoate degradation in Lactobacillus casei 21 1
Subsystem of AGORA2 Lactobacillus casei 21 1, a genome-scale metabolic model of Lactobacillus casei 21 1, version 2.01. It holds 4 reactions and 8 genes.
Reactions are grouped by the subsystem they have in other AGORA2 strains.

1. 4-oxalocrotonate tautomerase (2HMCOXT), EC 5.3.2.6
   2-Hydroxymuconate <=> 4-Oxalocrotonate  (cytoplasm)
   Genes: WP_003565643.1 or LCA211_RS07905

2. 4-Oxalocrotonate decarboxylase (OXALCDCL)
   H2O + H+ + 4-Oxalocrotonate <=> 4-Hydroxy-2-oxopentanoate + CO2  (cytoplasm)
   Genes: WP_003568058.1

3. 4-carboxymuconolactone decarboxylase (CMLDC), EC 4.1.1.44
   2-Carboxy-2,5-dihydro-5-oxofuran-2-acetate + H+ => 5-Oxo-4,5-dihydrofuran-2-acetate + CO2  (cytoplasm)
   Genes: LCA211_RS08915 or LCA211_RS08410 or LCA211_RS08920 or WP_003565067.1 or WP_003562639.1

4. 4-hydroxy-3-polyprenylbenzoate carboxy-lyase (HPPBZCL)
   2-Polyprenylphenol + CO2 <=> 4-Hydroxy-3-polyprenylbenzoate + H+  (cytoplasm)
   Genes: WP_003568058.1

Genes: WP_003565643.1, LCA211_RS07905, LCA211_RS08915, LCA211_RS08410, LCA211_RS08920, WP_003565067.1, WP_003562639.1, WP_003568058.1